One subsystem of AGORA2 Coprococcus sp HPP0048, a genome-scale metabolic model of Coprococcus sp HPP0048, version 2.01: 5 reactions and 4 genes.

1. fumarate reductase, EC 1.3.99.1
   2-Demethylmenaquinol 8 + Fumarate -> 2-Demethylmenaquinone 8 + Succinate  (cytosol)
   MetaNetX MNXR69006

2. fumarate reductase, EC 1.3.99.1
   Fumarate + Ubiquinol-8 -> Ubiquinone-8 + Succinate  (cytosol)

3. Fumarase, EC 4.2.1.2
   Fumarate + Water <-> L-malate  (cytosol)
   Genes: HMPREF1216_RS10470 or HMPREF1216_RS10475
   Rhea 12463; KEGG R01082; MetaNetX MNXR99705

4. Oxaloacetate synthase, reversible, EC 2.3.3.1, 2.3.3.3, 4.1.3.7
   Citrate + Coenzyme A + proton <-> Acetyl-CoA + Water + Oxaloacetate  (cytosol)
   Genes: HMPREF1216_RS10240
   MetaNetX MNXR1298

5. phosphoenolpyruvate carboxykinase, EC 4.1.1.49
   ATP + Oxaloacetate <-> ADP + Carbon dioxide + Phosphoenolpyruvate  (cytosol)
   Genes: HMPREF1216_RS06520
   MetaNetX MNXR4383

Subsystem: Citric acid cycle